One subsystem of AGORA2 Staphylococcus aureus subsp aureus CIGC348, a genome-scale metabolic model of Staphylococcus aureus subsp aureus CIGC348, version 2.01: 10 reactions and 8 genes.

1. NAD Kinase, EC 2.7.1.23
   ATP + NAD+ -> ADP + H+ + NADP+  (cytosol)
   Genes: DH48_RS12345

2. NAD kinase (dTTP), EC 2.7.1.23
   dTTP + NAD+ -> dTDP + H+ + NADP+  (cytosol)
   Genes: DH48_RS12345

3. Purine-Nucleoside Phosphorylase, EC 2.4.2.-, 2.4.2.1
   phosphate + N-Ribosylnicotinamide <-> H+ + Nicotinamide + alpha-D-Ribose 1-phosphate  (cytosol)
   Genes: DH48_RS17845 or DH48_RS07705

4. nicotinamidase, EC 3.5.1.19
   H2O + Nicotinamide -> Nicotinate + Ammonium  (cytosol)
   Genes: DH48_RS13630

5. NAPRTase, EC 2.4.2.11
   H+ + Nicotinate + 5-Phospho-alpha-D-ribose 1-diphosphate -> Nicotinate D-ribonucleotide + Diphosphate  (cytosol)
   Genes: DH48_RS13655

6. Nicotinate-Nucleotide Adenylyltransferase, EC 2.7.7.1, 2.7.7.18
   ATP + H+ + Nicotinate D-ribonucleotide -> Deamino-NAD+ + Diphosphate  (cytosol)
   Genes: 931458.3.2415_4.peg

7. NAD synthase (nh3), EC 6.3.1.5, 6.3.5.1
   ATP + Deamino-NAD+ + Ammonium -> AMP + H+ + NAD+ + Diphosphate  (cytosol)
   Genes: 931458.3.1874.peg

8. Nicotinate-nucleotide dimethylbenzimidazole phosphoribosyltransferase, EC 2.4.2.21
   5,6-Dimethylbenzimidazole + Nicotinate D-ribonucleotide -> N1-(5-Phospho-alpha-D-ribosyl)-5,6-dimethylbenzimidazole + H+ + Nicotinate  (cytosol)

9. nucleotide phosphatase, EC 2.4.2.1
   H+ + Nicotinate + alpha-D-Ribose 1-phosphate <-> Nicotinate D-ribonucleoside + phosphate  (cytosol)
   Genes: DH48_RS17845 or DH48_RS07705

10. Nicotinate D-Ribonucleotide Phosphohydrolase, EC 3.1.3.-, 3.1.3.5
   H2O + Nicotinate D-ribonucleotide -> Nicotinate D-ribonucleoside + phosphate  (cytosol)
   Genes: DH48_RS07190

Genes: DH48_RS12345, 931458.3.1874.peg, DH48_RS13655, DH48_RS13630, 931458.3.2415_4.peg, DH48_RS17845, DH48_RS07705, DH48_RS07190

Subsystem: NAD metabolism